SRR9220394.asm1 (Gibbons-Lab/2021_microbiome_course_data): ATP-driven transport
Organism: an organism or community that the file does not name
12 reactions and 17 genes.
The model file names no subsystems; reactions are grouped by the subsystem or pathway that their identifiers have in BiGG, VMH, KEGG or MetaCyc, so a group may be only a fragment of its pathway.

- L-Arginine [extracellular space] + ATP [cytosol] + H2O [cytosol] -> ADP [cytosol] + L-Arginine [cytosol] + H+ [cytosol] + Phosphate [cytosol]. L-arginine transport via ABC system (EC 3.6.3.21), encoded by k141_1245_22 or k141_1245_23 or k141_335_15 or k141_522_34 or k141_522_35 or (k141_1245_24 and k141_335_15 and k141_522_35) or (k141_522_34 and k141_522_35 and k141_522_36).
- L-Asparagine [extracellular space] + ATP [cytosol] + H2O [cytosol] -> ADP [cytosol] + L-Asparagine [cytosol] + H+ [cytosol] + Phosphate [cytosol]. L-asparagine transport via ABC system, encoded by k141_1245_22 or k141_1245_23 or k141_335_15 or k141_522_34 or k141_522_35.
- ATP [cytosol] + Glycine [extracellular space] + H2O [cytosol] -> ADP [cytosol] + Glycine [cytosol] + H+ [cytosol] + Phosphate [cytosol]. Glycine transport via ABC system, encoded by k141_1245_22 or k141_1245_23 or k141_335_15 or k141_522_34 or k141_522_35.
- ATP [cytosol] + H2O [cytosol] + L-Lysine [extracellular space] -> ADP [cytosol] + H+ [cytosol] + L-Lysine [cytosol] + Phosphate [cytosol]. L-lysine transport via ABC system (EC 3.6.3.21), encoded by k141_1245_22 or k141_1245_23 or k141_1245_24 or k141_335_15 or k141_522_34 or k141_522_35.
- ATP [cytosol] + H2O [cytosol] + Sodium [extracellular space] -> ADP [cytosol] + H+ [cytosol] + Sodium [cytosol] + Phosphate [cytosol]. NAabc, encoded by k141_1008_11 or k141_62_8.
- ATP [cytosol] + H2O [cytosol] + Nitrate [extracellular space] -> ADP [cytosol] + H+ [cytosol] + Nitrate [cytosol] + Phosphate [cytosol]. NO3abc, encoded by k141_175_13 or (k141_175_13 and k141_175_14 and k141_175_15).
- ATP [cytosol] + H2O [cytosol] + L-Phenylalanine [extracellular space] -> ADP [cytosol] + H+ [cytosol] + L-Phenylalanine [cytosol] + Phosphate [cytosol]. PHEabc, encoded by k141_1245_22 or k141_1245_23 or k141_335_15 or k141_522_34 or k141_522_35.
- ATP [cytosol] + H2O [cytosol] + Raffinose [extracellular space] -> ADP [cytosol] + H+ [cytosol] + Phosphate [cytosol] + Raffinose [cytosol]. Raffinose transport via ABC system (import), encoded by k141_175_20.
- ATP [cytosol] + H2O [cytosol] + L-Serine [extracellular space] -> ADP [cytosol] + H+ [cytosol] + Phosphate [cytosol] + L-Serine [cytosol]. L-serine transport via ABC system, encoded by k141_1245_22 or k141_1245_23 or k141_335_15 or k141_522_34 or k141_522_35.
- ATP [cytosol] + H2O [cytosol] + L-Threonine [extracellular space] -> ADP [cytosol] + H+ [cytosol] + Phosphate [cytosol] + L-Threonine [cytosol]. L-threonine transport via ABC system, encoded by k141_1245_22 or k141_1245_23 or k141_335_15 or k141_522_34 or k141_522_35 or (k141_571_4 and k141_571_5 and k141_571_6 and k141_571_7).
- ATP [cytosol] + H2O [cytosol] + L-Tryptophan [extracellular space] -> ADP [cytosol] + H+ [cytosol] + Phosphate [cytosol] + L-Tryptophan [cytosol]. TRPabc, encoded by k141_1245_22 or k141_1245_23 or k141_335_15 or k141_522_34 or k141_522_35.
- ATP [cytosol] + H2O [cytosol] + L-Tyrosine [extracellular space] -> ADP [cytosol] + H+ [cytosol] + Phosphate [cytosol] + L-Tyrosine [cytosol]. TYRabc, encoded by k141_1245_22 or k141_1245_23 or k141_335_15 or k141_522_34 or k141_522_35.